De Novo Triacylglycerol Biosynthesis TG(22:2(13Z,16Z)/16:1(9Z)/20:5(5Z,8Z,11Z,14Z,17Z)) (SMP0025053, PW025928)

Organism: Homo sapiens
Category: Metabolic

Steps:
1. NADH + Dihydroxyacetone phosphate + Hydrogen Ion => NAD + Glycerol 3-phosphate; enzyme: Glycerol-3-phosphate dehydrogenase [NAD(+)], cytoplasmic (GPD1)
2. Docosadienoyl-CoA + Glycerol 3-phosphate => Coenzyme A + LPA(22:2(13Z,16Z)/0:0); enzyme: Glycerol-3-phosphate acyltransferase 1, mitochondrial (GPAM)
3. LPA(22:2(13Z,16Z)/0:0) + Palmitoleyl-CoA => Coenzyme A + PA(22:2(13Z,16Z)/16:1(9Z)); enzyme: 1-acyl-sn-glycerol-3-phosphate acyltransferase alpha (AGPAT1)
4. Water + PA(22:2(13Z,16Z)/16:1(9Z)) => Phosphate + DG(22:2(13Z,16Z)/16:1(9Z)/0:0); enzyme: Phosphatidate phosphatase LPIN1 (LPIN1)
5. Eicosapentaenoyl-CoA + DG(22:2(13Z,16Z)/16:1(9Z)/0:0) => Coenzyme A + TG(22:2(13Z,16Z)/16:1(9Z)/20:5(5Z,8Z,11Z,14Z,17Z)); enzyme: Diacylglycerol O-acyltransferase 1 (DGAT1)

Linked pathways:
Glycolysis via Dihydroxyacetone phosphate

Proteins:
Glycerol-3-phosphate acyltransferase 1, mitochondrial (GPAM, Q9HCL2); Glycerol-3-phosphate dehydrogenase [NAD(+)], cytoplasmic (GPD1, P21695); 1-acyl-sn-glycerol-3-phosphate acyltransferase alpha (AGPAT1, Q99943); Diacylglycerol O-acyltransferase 1 (DGAT1, O75907); Phosphatidate phosphatase LPIN1 (LPIN1, Q14693)

Metabolites:
Coenzyme A; DG(22:2(13Z,16Z)/16:1(9Z)/0:0); Dihydroxyacetone phosphate; Docosadienoyl-CoA; Eicosapentaenoyl-CoA; Glycerol 3-phosphate; Hydrogen Ion; LPA(22:2(13Z,16Z)/0:0); NAD; NADH; PA(22:2(13Z,16Z)/16:1(9Z)); Palmitoleyl-CoA; Phosphate; TG(22:2(13Z,16Z)/16:1(9Z)/20:5(5Z,8Z,11Z,14Z,17Z)); Water

Summary:
A triglyceride (TG, triacylglycerol, TAG, or triacylglyceride) is an ester derived from glycerol and three fatty acids. Triglycerides are the main constituents of body fat in humans and other animals, as well as vegetable fat. They are also present in the blood to enable the bidirectional transference of adipose fat and blood glucose from the liver, and are a major component of human skin oils. (Wikipedia) De novo biosynthesis of triglycerides is also known as the phosphatidic acid pathway, and it is mainly associated with the liver and adipose tissue. All membrane-localized enzymes are coloured dark green in the image. First, dihydroxyacetone phosphate (or glycerone phosphate) from glycolysis is used by the cytosolic enzyme glycerol-3-phosphate dehydrogenase [NAD(+)] to synthesize sn-glycerol 3-phosphate. Second, the mitochondrial outer membrane enzyme glycerol-3-phosphate acyltransferase esterifies an acyl-group to the sn-1 position of sn-glycerol 3-phosphate to form 1-acyl-sn-glycerol 3-phosphate (lysophosphatidic acid or LPA). The next three steps are localized to the endoplasmic reticulum membrane. The enzyme 1-acyl-sn-glycerol-3-phosphate acyltransferase converts LPA into phosphatidic acid (1,2-diacyl-sn-glycerol 3-phosphate) by esterifying an acyl-group to the sn-2 position of the glycerol backbone. Next, magnesium-dependent phosphatidate phosphatase catalyzes the conversion of phosphatidic acid into diacylglycerol. Last, the enzyme diacylglycerol O-acyltransferase synthesizes triacylglycerol from diacylglycerol and a fatty acyl-CoA.

References:
PMID 18238778, PMID 21873652, PMID 16214399, PMID 8944226, PMID 24549054, PMID 7772607, PMID 14702039, PMID 17974005